iAB_RBC_283_20260219_2736 (ranaabarghout/kinGEMs): C4 photosynthetic carbon assimilation cycle, NADP-ME type
Organism: an organism or community that the file does not name
2 reactions.
The model file names no subsystems; reactions are grouped by the subsystem or pathway that their identifiers have in BiGG, VMH, KEGG or MetaCyc, so a group may be only a fragment of its pathway.

Boundary reactions, extracellular space, leaves the system: L-Malate; Pyruvate.